Purine and Pyrimidine Biosynthesis in an organism or community that the file does not name
Subsystem of E. coli iJR904 (bioasp/meneco-pp), a genome-scale metabolic model of an organism or community that the file does not name. It holds 19 reactions.
The model file names no subsystems; reactions are grouped by the subsystem or pathway that their identifiers have in BiGG, VMH, KEGG or MetaCyc, so a group may be only a fragment of its pathway.

1. Phosphoribosylaminoimidazole carboxylase (mutase rxn) (AIRC3), EC 5.4.99.18
   5-amino-1-(5-phospho-D-ribosyl)imidazole-4-carboxylate <-> 5-phosphoribosyl-5-carboxyaminoimidazole  (cytosol)

2. Aspartate carbamoyltransferase (ASPCT), EC 2.1.3.2
   asp-L + Carbamoyl phosphate -> H+ + Phosphate + N-Carbamoyl-L-aspartate  (cytosol)

3. CTP synthase (glutamine) (CTPS2), EC 6.3.4.2
   ATP C10H12N5O13P3 + gln-L + H2O + UTP C9H11N2O15P3 -> ADP C10H12N5O10P2 + 2 H+ + glu-L + CTP C9H12N3O14P3 + Phosphate  (cytosol)

4. Dihydoorotic acid dehydrogenase (quinone8) (DHORD2)
   (S)-Dihydroorotate + Ubiquinone-8 -> Orotate C5H3N2O4 + Ubiquinol-8  (cytosol)

5. Orotate phosphoribosyltransferase (ORPT), EC 2.4.2.10
   Orotidine 5'-phosphate + Diphosphate <-> Orotate C5H3N2O4 + 5-Phospho-alpha-D-ribose 1-diphosphate  (cytosol)

6. Glutamine phosphoribosyldiphosphate amidotransferase (GLUPRT), EC 2.4.2.14
   gln-L + H2O + 5-Phospho-alpha-D-ribose 1-diphosphate -> glu-L + Diphosphate + 5-Phospho-beta-D-ribosylamine  (cytosol)

7. Phosphoribosylglycinamide synthase (PRAGSr), EC 6.3.4.13
   ATP C10H12N5O13P3 + Glycine + 5-Phospho-beta-D-ribosylamine <-> ADP C10H12N5O10P2 + H+ + N1-(5-Phospho-D-ribosyl)glycinamide + Phosphate  (cytosol)

8. Phosphoribosylglycinamide formyltransferase (GARFT), EC 2.1.2.2
   10-Formyltetrahydrofolate + N1-(5-Phospho-D-ribosyl)glycinamide <-> N2-Formyl-N1-(5-phospho-D-ribosyl)glycinamide + H+ + 5,6,7,8-Tetrahydrofolate  (cytosol)

9. Phosphoribosylaminoimidazolecarboxamide formyltransferase (AICART), EC 2.1.2.3
   10-Formyltetrahydrofolate + 5-Amino-1-(5-Phospho-D-ribosyl)imidazole-4-carboxamide <-> 5,6,7,8-Tetrahydrofolate + 5-Formamido-1-(5-phospho-D-ribosyl)imidazole-4-carboxamide  (cytosol)

10. GAR transformylase-T (GART), EC 2.1.2, 2.1.2.-
   ATP C10H12N5O13P3 + Formate + N1-(5-Phospho-D-ribosyl)glycinamide -> N2-Formyl-N1-(5-phospho-D-ribosyl)glycinamide + ADP C10H12N5O10P2 + H+ + Phosphate  (cytosol)

11. Dihydroorotic acid (menaquinone-8) (DHORD5)
   (S)-Dihydroorotate + Menaquinone 8 -> Menaquinol 8 + Orotate C5H3N2O4  (cytosol)

12. GMP reductase (GMPR), EC 1.7.1.7
   GMP C10H12N5O8P + 2 H+ + NADPH -> IMP C10H11N4O8P + NADP+ + Ammonium  (cytosol)

13. Adenylosuccinate synthase (ADSS), EC 6.3.4.4
   asp-L + GTP C10H12N5O14P3 + IMP C10H11N4O8P -> 2 H+ + Phosphate + N6-(1,2-Dicarboxyethyl)-AMP + GDP C10H12N5O11P2  (cytosol)

14. IMP dehydrogenase (IMPD), EC 1.1.1.205
   H2O + IMP C10H11N4O8P + NAD+ -> H+ + Xanthosine 5'-phosphate + NADH  (cytosol)

15. Orotidine-5'-phosphate decarboxylase (OMPDC), EC 4.1.1.23
   H+ + Orotidine 5'-phosphate -> CO2 + UMP C9H11N2O9P  (cytosol)

16. Phosphoribosylaminoimidazole synthase (PRAIS), EC 6.3.3.1
   ATP C10H12N5O13P3 + 2-(Formamido)-N1-(5-phospho-D-ribosyl)acetamidine -> ADP C10H12N5O10P2 + 2 H+ + Phosphate + 5-amino-1-(5-phospho-D-ribosyl)imidazole  (cytosol)

17. Phosphoribosylaminoimidazole carboxylase (AIRC2), EC 6.3.4.18
   5-amino-1-(5-phospho-D-ribosyl)imidazole + ATP C10H12N5O13P3 + Bicarbonate -> ADP C10H12N5O10P2 + H+ + Phosphate + 5-phosphoribosyl-5-carboxyaminoimidazole  (cytosol)

18. Phosphoribosylaminoimidazolesuccinocarboxamide synthase (PRASCSi), EC 6.3.2.6
   5-amino-1-(5-phospho-D-ribosyl)imidazole-4-carboxylate + asp-L + ATP C10H12N5O13P3 -> ADP C10H12N5O10P2 + H+ + Phosphate + (S)-2-[5-Amino-1-(5-phospho-D-ribosyl)imidazole-4-carboxamido]succinate  (cytosol)

19. Adenylosuccinate lyase (ADSL2r), EC 4.3.2.2
   (S)-2-[5-Amino-1-(5-phospho-D-ribosyl)imidazole-4-carboxamido]succinate <-> 5-Amino-1-(5-Phospho-D-ribosyl)imidazole-4-carboxamide + Fumarate  (cytosol)